# De Novo Triacylglycerol Biosynthesis TG(i-19:0/a-25:0/21:0) (PW165385)

Organism: Bos taurus
Category: Metabolic
Propagated by homology from PW040617

## Reactions among these elements
1. Dihydroxyacetone phosphate + NADH => Glycerol 3-phosphate + NAD; enzyme: Glycerol-3-phosphate dehydrogenase [NAD(+)], cytoplasmic (GPD1)
2. Isononadecanoyl-CoA + Glycerol 3-phosphate => Coenzyme A + LysoPA(i-19:0/0:0); enzyme: Glycerol-3-phosphate acyltransferase (GNPAT), glycerol-3-phosphate acyltransferase
3. LysoPA(i-19:0/0:0) + Anteisopentacosanoyl-CoA => Coenzyme A + PA(i-19:0/a-25:0); enzyme: 1-Acyl-sn-glycerol-3-phosphate acyltransferase
4. PA(i-19:0/a-25:0) + Water => DG(i-19:0/a-25:0/0:0) + Phosphate; enzyme: Phosphatidate phosphatase
5. DG(i-19:0/a-25:0/0:0) + Heneicosanoyl-CoA => TG(i-19:0/a-25:0/21:0) + Coenzyme A; enzyme: Diacylglycerol O-acyltransferase

## Proteins
Glycerol-3-phosphate dehydrogenase [NAD(+)], cytoplasmic (GPD1, Q5EA88)

## Metabolites
Anteisopentacosanoyl-CoA; Coenzyme A; DG(i-19:0/a-25:0/0:0); Dihydroxyacetone phosphate; Glycerol 3-phosphate; Heneicosanoyl-CoA; Hydrogen Ion; Isononadecanoyl-CoA; LysoPA(i-19:0/0:0); NAD; NADH; PA(i-19:0/a-25:0); Phosphate; TG(i-19:0/a-25:0/21:0); Water

## Description
A triglyceride (TG, triacylglycerol, TAG, or triacylglyceride) is an ester derived from glycerol and three fatty acids. Triglycerides are the main constituents of body fat in humans and other animals, as well as vegetable fat. They are also present in the blood to enable the bidirectional transference of adipose fat and blood glucose from the liver, and are a major component of human skin oils. (Wikipedia) De novo biosynthesis of triglycerides is also known as the phosphatidic acid pathway, and it is mainly associated with the liver and adipose tissue. All membrane-localized enzymes are coloured dark green in the image. First, dihydroxyacetone phosphate (or glycerone phosphate) from glycolysis is used by the cytosolic enzyme glycerol-3-phosphate dehydrogenase [NAD(+)] to synthesize sn-glycerol 3-phosphate. Second, the mitochondrial outer membrane enzyme glycerol-3-phosphate acyltransferase esterifies an acyl-group to the sn-1 position of sn-glycerol 3-phosphate to form 1-acyl-sn-glycerol 3-phosphate (lysophosphatidic acid or LPA). The next three steps are localized to the endoplasmic reticulum membrane. The enzyme 1-acyl-sn-glycerol-3-phosphate acyltransferase converts LPA into phosphatidic acid (1,2-diacyl-sn-glycerol 3-phosphate) by esterifying an acyl-group to the sn-2 position of the glycerol backbone. Next, magnesium-dependent phosphatidate phosphatase catalyzes the conversion of phosphatidic acid into diacylglycerol. Last, the enzyme diacylglycerol O-acyltransferase synthesizes triacylglycerol from diacylglycerol and a fatty acyl-CoA.